One subsystem of 1249650.3 (emmamglass/ProbioticsAndWomensHealth), a genome-scale metabolic model of Ehrlichia chaffeensis str. West Paces: 13 reactions and 2 genes.
The model file names no subsystems; reactions are grouped by the subsystem or pathway that their identifiers have in BiGG, VMH, KEGG or MetaCyc, so a group may be only a fragment of its pathway.
Identifiers like dex:HWD60_13890 are KEGG genes, often of other species, which seem to stand in for this genome's matching genes.

- (S)-3-Hydroxyacyl-CoA <=> trans-2-Enoyl-CoA + H2O in the cytosol. (3S)-3-Hydroxyacyl-CoA hydro-lyase (EC 4.2.1.-, 4.2.1.134, 4.2.1.17), encoded by dex:HWD60_13890.
- 3-Oxopalmitoyl-CoA + NADH + H+ <=> NAD + (S)-3-Hydroxyhexadecanoyl-CoA in the cytosol. 3-Hydroxyacyl-Coa Dehydrogenase (C16:0) (EC 1.1.1.211, 1.1.1.35), encoded by ech:ECH_0585.
- (S)-3-Hydroxyhexadecanoyl-CoA <=> (2E)-Hexadecenoyl-CoA + H2O in the cytosol. Enoyl-Coa Hydratase (C16:0) (EC 4.2.1.17, 4.2.1.74), encoded by dex:HWD60_13890.
- 3-Oxooctanoyl-CoA + NADH + H+ <=> NAD + (S)-Hydroxyoctanoyl-CoA in the cytosol. 3-Hydroxyacyl-Coa Dehydrogenase (C8:0) (EC 1.1.1.211, 1.1.1.35), encoded by ech:ECH_0585.
- (S)-Hydroxyoctanoyl-CoA <=> (2E)-Octenoyl-CoA + H2O in the cytosol. Enoyl-Coa Hydratase (C8:0) (EC 4.2.1.17, 4.2.1.74), encoded by dex:HWD60_13890.
- 3-Oxodecanoyl-CoA + NADH + H+ <=> NAD + (S)-Hydroxydecanoyl-CoA in the cytosol. 3-Hydroxyacyl-Coa Dehydrogenase (C10:0) (EC 1.1.1.211, 1.1.1.35), encoded by ech:ECH_0585.
- (S)-Hydroxydecanoyl-CoA <=> (2E)-Decenoyl-CoA + H2O in the cytosol. Enoyl-Coa Hydratase (C10:0) (EC 4.2.1.17, 4.2.1.74), encoded by dex:HWD60_13890.
- 3-Oxododecanoyl-CoA + NADH + H+ <=> NAD + (S)-3-Hydroxydodecanoyl-CoA in the cytosol. 3-Hydroxyacyl-Coa Dehydrogenase (C12:0) (EC 1.1.1.211, 1.1.1.35), encoded by ech:ECH_0585.
- (S)-3-Hydroxydodecanoyl-CoA <=> (2E)-Dodecenoyl-CoA + H2O in the cytosol. Enoyl-Coa Hydratase (C12:0) (EC 4.2.1.17, 4.2.1.74), encoded by dex:HWD60_13890.
- 3-Oxohexanoyl-CoA + NADH + H+ <=> NAD + (S)-Hydroxyhexanoyl-CoA in the cytosol. 3-Hydroxyacyl-Coa Dehydrogenase (C6:0) (EC 1.1.1.211, 1.1.1.35), encoded by ech:ECH_0585.
- (S)-Hydroxyhexanoyl-CoA <=> (2E)-Hexenoyl-CoA + H2O in the cytosol. Enoyl-Coa Hydratase (C6:0) (EC 4.2.1.-, 4.2.1.17, 4.2.1.74), encoded by dex:HWD60_13890.
- 3-Oxotetradecanoyl-CoA + NADH + H+ <=> NAD + (S)-3-Hydroxytetradecanoyl-CoA in the cytosol. 3-Hydroxyacyl-Coa Dehydrogenase (C14:0) (EC 1.1.1.211, 1.1.1.35), encoded by ech:ECH_0585.
- (S)-3-Hydroxytetradecanoyl-CoA <=> (2E)-Tetradecenoyl-CoA + H2O in the cytosol. Enoyl-Coa Hydratase (C14:0) (EC 4.2.1.17, 4.2.1.74), encoded by dex:HWD60_13890.

Genes: dex:HWD60_13890, ech:ECH_0585

Subsystem: Fatty acid elongation